A KEGG organism pathway
Organism: Aquaspirillum sp. LM1 (Prokaryotes > Bacteria > Betaproteobacteria > Aquaspirillum)
The steps and any description are KEGG's general ones. This genome's genes are matched to them by orthology.
Only part of this genome's gene assignments is listed here. (part 2 of 2)

## Reaction sequence 13
(2) [Lipoyl-carrier protein E2]-N6-octanoyl-L-lysine => Enzyme N6-(dihydrolipoyl)lysine. [Lipoyl-carrier protein E2]-N6-octanoyl-L-lysine + [Fe-S] cluster scaffold protein carrying a [4Fe-4S]2+ cluster + 2 S-Adenosyl-L-methionine + 2 Reduced [2Fe-2S] ferredoxin + 8 H+ <=> Enzyme N6-(dihydrolipoyl)lysine + [Fe-S] cluster scaffold protein + 2 Hydrogen sulfide + 4 Fe2+ + 2 L-Methionine + 2 5'-Deoxyadenosine + 2 Oxidized [2Fe-2S] ferredoxin (R12423, EC 2.8.1.8). Catalysed by lipoyl synthase: BXU06_07165.
(3) From the substrate of step 1: Octanoyl-[acp] => [Glycine cleavage system H]-N6-octanoyl-L-lysine. Octanoyl-[acp] + Glycine cleavage system H <=> [Glycine cleavage system H]-N6-octanoyl-L-lysine + Acyl-carrier protein (R12428, EC 2.3.1.181). Catalysed by lipoyl(octanoyl) transferase: BXU06_07170.
(4) [Glycine cleavage system H]-N6-octanoyl-L-lysine => Dihydrolipoylprotein. [Glycine cleavage system H]-N6-octanoyl-L-lysine + [Fe-S] cluster scaffold protein carrying a [4Fe-4S]2+ cluster + 2 S-Adenosyl-L-methionine + 2 Reduced [2Fe-2S] ferredoxin + 8 H+ <=> Dihydrolipoylprotein + [Fe-S] cluster scaffold protein + 2 Hydrogen sulfide + 4 Fe2+ + 2 L-Methionine + 2 5'-Deoxyadenosine + 2 Oxidized [2Fe-2S] ferredoxin (R12424, EC 2.8.1.8). Catalysed by lipoyl synthase: BXU06_07165.

## Reaction sequence 14
(1) L-Glutamate => gamma-L-Glutamyl-L-cysteine. ATP + L-Glutamate + L-Cysteine <=> ADP + Orthophosphate + gamma-L-Glutamyl-L-cysteine (R00894, EC 6.3.2.2). Catalysed by glutamate---cysteine ligase: BXU06_13735.
(2) gamma-L-Glutamyl-L-cysteine => Glutathione. ATP + gamma-L-Glutamyl-L-cysteine + Glycine <=> ADP + Orthophosphate + Glutathione (R00497, EC 6.3.2.3). Catalysed by glutathione synthase: BXU06_13740.

## Reaction sequence 15 (genes listed for only part of it)
(1) GTP => 2,5-Diamino-6-(5-phospho-D-ribosylamino)pyrimidin-4(3H)-one. GTP + 4 H2O <=> Formate + 2,5-Diamino-6-(5-phospho-D-ribosylamino)pyrimidin-4(3H)-one + 2 Orthophosphate (R00425, EC 3.5.4.25). Catalysed by GTP cyclohydrolase II: BXU06_14210; 3,4-dihydroxy 2-butanone 4-phosphate synthase / GTP cyclohydrolase II: BXU06_07100.
(2) 2,5-Diamino-6-(5-phospho-D-ribosylamino)pyrimidin-4(3H)-one => 5-Amino-6-(5'-phosphoribosylamino)uracil. 2,5-Diamino-6-(5-phospho-D-ribosylamino)pyrimidin-4(3H)-one + H2O <=> 5-Amino-6-(5'-phosphoribosylamino)uracil + Ammonia (R03459, EC 3.5.4.26). Catalysed by diaminohydroxyphosphoribosylaminopyrimidine deaminase / 5-amino-6-(5-phosphoribosylamino)uracil reductase: BXU06_08250.
(3) 5-Amino-6-(5'-phosphoribosylamino)uracil => 5-Amino-6-(5'-phospho-D-ribitylamino)uracil. 5-Amino-6-(5'-phospho-D-ribitylamino)uracil + NADP+ <=> 5-Amino-6-(5'-phosphoribosylamino)uracil + NADPH + H+ (R03458, EC 1.1.1.193). Catalysed by diaminohydroxyphosphoribosylaminopyrimidine deaminase / 5-amino-6-(5-phosphoribosylamino)uracil reductase: BXU06_08250.
(4) 5-Amino-6-(5'-phospho-D-ribitylamino)uracil => 5-Amino-6-(1-D-ribitylamino)uracil. Reaction R07280.
(5) New starting compound: D-Ribulose 5-phosphate => L-3,4-Dihydroxybutan-2-one 4-phosphate. D-Ribulose 5-phosphate <=> L-3,4-Dihydroxybutan-2-one 4-phosphate + Formate (R07281, EC 4.1.99.12). Catalysed by 3,4-dihydroxy 2-butanone 4-phosphate synthase: BXU06_08440; 3,4-dihydroxy 2-butanone 4-phosphate synthase / GTP cyclohydrolase II: BXU06_07100.
(6) 5-Amino-6-(1-D-ribitylamino)uracil + L-3,4-Dihydroxybutan-2-one 4-phosphate => 6,7-Dimethyl-8-(D-ribityl)lumazine. 5-Amino-6-(1-D-ribitylamino)uracil + L-3,4-Dihydroxybutan-2-one 4-phosphate <=> 6,7-Dimethyl-8-(D-ribityl)lumazine + 2 H2O + Orthophosphate (R04457, EC 2.5.1.78). Catalysed by 6,7-dimethyl-8-ribityllumazine synthase: BXU06_07105.
(7) 6,7-Dimethyl-8-(D-ribityl)lumazine => Riboflavin. 2 6,7-Dimethyl-8-(D-ribityl)lumazine <=> Riboflavin + 5-Amino-6-(1-D-ribitylamino)uracil (R00066, EC 2.5.1.9). Catalysed by riboflavin synthase: BXU06_04060.
(8) Riboflavin => FMN. ATP + Riboflavin <=> ADP + FMN (R00549, EC 2.7.1.26). Catalysed by riboflavin kinase / FMN adenylyltransferase: BXU06_11060.
(9) FMN => FAD. ATP + FMN <=> Diphosphate + FAD (R00161, EC 2.7.7.2). Catalysed by riboflavin kinase / FMN adenylyltransferase: BXU06_11060.

## Reaction sequence 16 (genes listed for only part of it)
(1) L-Glutamyl-tRNA(Glu) => (S)-4-Amino-5-oxopentanoate. Reaction R04109 (BXU06_16475), as in step 2 of reaction sequence 1.
(2) (S)-4-Amino-5-oxopentanoate => 5-Aminolevulinate. Reaction R02272 (BXU06_15550), as in step 3 of reaction sequence 1.
(3) 5-Aminolevulinate => Porphobilinogen. Reaction R00036 (BXU06_11235), as in step 4 of reaction sequence 1.
(4) Porphobilinogen => Hydroxymethylbilane. Reaction R00084 (BXU06_00060), as in step 5 of reaction sequence 1.
(5) Hydroxymethylbilane => Uroporphyrinogen III. Reaction R03165 (BXU06_00055), as in step 6 of reaction sequence 1.
(6) Uroporphyrinogen III => Coproporphyrinogen III. Reaction R03197 (BXU06_01325), as in step 7 of reaction sequence 1.
(7) Coproporphyrinogen III => Coproporphyrin III. Coproporphyrinogen III + 3 Oxygen <=> Coproporphyrin III + 3 Hydrogen peroxide (R04178, EC 1.3.3.15). Catalysed by protoporphyrinogen/coproporphyrinogen III oxidase: BXU06_02785.
(8) Coproporphyrin III => Fe-coproporphyrin III. Fe-coproporphyrin III + 2 H+ <=> Coproporphyrin III + Fe2+ (R11329, EC 4.99.1.9). Catalysed by protoporphyrin/coproporphyrin ferrochelatase: BXU06_05005.
(9) Fe-coproporphyrin III => Heme. Reaction R11522.

## Reaction sequence 17
(1) Chorismate <=> 4-Hydroxybenzoate. Reaction R01302 (BXU06_09135), as in step 1 of reaction sequence 4.
(2) 4-Hydroxybenzoate + all-trans-Polyprenyl diphosphate => 4-Hydroxy-3-polyprenylbenzoate. Reaction R05000 (BXU06_09140), as in step 2 of reaction sequence 4.
(3) 4-Hydroxy-3-polyprenylbenzoate => 2-Polyprenylphenol. Reaction R04985 (BXU06_17185, BXU06_01685), as in step 3 of reaction sequence 4.
(4) 2-Polyprenylphenol => 2-Polyprenyl-6-hydroxyphenol. 2-Polyprenylphenol + Prephenate + Acceptor <=> 2-Polyprenyl-6-hydroxyphenol + Phenylpyruvate + CO2 + Reduced acceptor (R13439, EC 1.97.1.15). Catalysed by 2-(all-trans-polyprenyl)phenol 6-hydroxylase (prephenate) UbiU: BXU06_02490; 2-(all-trans-polyprenyl)phenol 6-hydroxylase (prephenate) UbiV: BXU06_02495.
(5) 2-Polyprenyl-6-hydroxyphenol => 2-Polyprenyl-6-methoxyphenol. Reaction R08769 (BXU06_07480), as in step 5 of reaction sequence 4.
(6) 2-Polyprenyl-6-methoxyphenol => 2-Methoxy-6-all-trans-polyprenyl-1,4-benzoquinol. 2-Polyprenyl-6-methoxyphenol + Prephenate + Acceptor <=> 2-Methoxy-6-all-trans-polyprenyl-1,4-benzoquinol + Phenylpyruvate + CO2 + Reduced acceptor (R13440, EC 1.97.1.15). Catalysed by 2-(all-trans-polyprenyl)phenol 6-hydroxylase (prephenate) UbiU: BXU06_02490; 2-(all-trans-polyprenyl)phenol 6-hydroxylase (prephenate) UbiV: BXU06_02495.
(7) 2-Methoxy-6-all-trans-polyprenyl-1,4-benzoquinol => 5-Methoxy-2-methyl-3-(all-trans-polyprenyl)benzene-1,4-diol. Reaction R09737 (BXU06_12480), as in step 7 of reaction sequence 4.
(8) 5-Methoxy-2-methyl-3-(all-trans-polyprenyl)benzene-1,4-diol => 3-Demethylubiquinol. 5-Methoxy-2-methyl-3-(all-trans-polyprenyl)benzene-1,4-diol + Prephenate + Acceptor <=> 3-Demethylubiquinol + Phenylpyruvate + CO2 + Reduced acceptor (R13441, EC 1.97.1.15). Catalysed by 2-(all-trans-polyprenyl)phenol 6-hydroxylase (prephenate) UbiU: BXU06_02490; 2-(all-trans-polyprenyl)phenol 6-hydroxylase (prephenate) UbiV: BXU06_02495.
(9) 3-Demethylubiquinol => Ubiquinol. Reaction R12657 (BXU06_07480), as in step 9 of reaction sequence 4.

## Reaction sequence 18
(1) L-Glutamine => Carbamoyl phosphate. 2 ATP + L-Glutamine + HCO3- + H2O <=> 2 ADP + Orthophosphate + L-Glutamate + Carbamoyl phosphate (R00575, EC 6.3.5.5). Catalysed by carbamoyl-phosphate synthase large subunit: carB (BXU06_11360); carbamoyl-phosphate synthase small subunit: BXU06_11370.
(2) Carbamoyl phosphate => N-Carbamoyl-L-aspartate. Carbamoyl phosphate + L-Aspartate <=> Orthophosphate + N-Carbamoyl-L-aspartate (R01397, EC 2.1.3.2). Catalysed by aspartate carbamoyltransferase catalytic subunit: BXU06_15315.
(3) N-Carbamoyl-L-aspartate => (S)-Dihydroorotate. (S)-Dihydroorotate + H2O <=> N-Carbamoyl-L-aspartate (R01993, EC 3.5.2.3). Catalysed by dihydroorotase: BXU06_13510.
(4) (S)-Dihydroorotate => Orotate. (S)-Dihydroorotate + Quinone <=> Orotate + Hydroquinone (R01868, EC 1.3.5.2). Catalysed by dihydroorotate dehydrogenase: BXU06_10485.
(5) Orotate + 5-Phospho-alpha-D-ribose 1-diphosphate => Orotidine 5'-phosphate. Orotidine 5'-phosphate + Diphosphate <=> Orotate + 5-Phospho-alpha-D-ribose 1-diphosphate (R01870, EC 2.4.2.10). Catalysed by orotate phosphoribosyltransferase: BXU06_13835.
(6) Orotidine 5'-phosphate => UMP. Orotidine 5'-phosphate <=> UMP + CO2 (R00965, EC 4.1.1.23). Catalysed by orotidine-5'-phosphate decarboxylase: BXU06_10920.

## Reaction sequence 19 (genes listed for only part of it)
(1) Sulfur-carrier protein => Adenylyl-[sulfur-carrier protein]. Reaction R07459.
(2) Adenylyl-[sulfur-carrier protein] => Thiocarboxy-[sulfur-carrier protein]. Reaction R07461.
(3) New starting compound: L-Tyrosine => Iminoglycine. Reaction R10246.
(4) 1-Deoxy-D-xylulose 5-phosphate + Iminoglycine + Thiocarboxy-[sulfur-carrier protein] => 2-[(2R,5Z)-2-Carboxy-4-methylthiazol-5(2H)-ylidene]ethyl phosphate. 1-Deoxy-D-xylulose 5-phosphate + Iminoglycine + Thiocarboxy-[sulfur-carrier protein] <=> 2-[(2R,5Z)-2-Carboxy-4-methylthiazol-5(2H)-ylidene]ethyl phosphate + Sulfur-carrier protein + 2 H2O (R10247, EC 2.8.1.10). Catalysed by thiazole synthase: BXU06_02250.
(5) 2-[(2R,5Z)-2-Carboxy-4-methylthiazol-5(2H)-ylidene]ethyl phosphate => 2-(2-Carboxy-4-methylthiazol-5-yl)ethyl phosphate. Reaction R09977.
(6) New starting compound: Aminoimidazole ribotide => 4-Amino-2-methyl-5-(phosphooxymethyl)pyrimidine. Aminoimidazole ribotide + S-Adenosyl-L-methionine <=> 4-Amino-2-methyl-5-(phosphooxymethyl)pyrimidine + 5'-Deoxyadenosine + L-Methionine + Formate + CO (R03472, EC 4.1.99.17). Catalysed by phosphomethylpyrimidine synthase: BXU06_15470.
(7) 4-Amino-2-methyl-5-(phosphooxymethyl)pyrimidine => 4-Amino-5-hydroxymethyl-2-methylpyrimidine diphosphate. ATP + 4-Amino-2-methyl-5-(phosphooxymethyl)pyrimidine <=> ADP + 4-Amino-5-hydroxymethyl-2-methylpyrimidine diphosphate (R04509, EC 2.7.4.7). Catalysed by hydroxymethylpyrimidine/phosphomethylpyrimidine kinase: BXU06_15530.
(8) 4-Amino-5-hydroxymethyl-2-methylpyrimidine diphosphate + 2-(2-Carboxy-4-methylthiazol-5-yl)ethyl phosphate => Thiamin monophosphate. 4-Amino-5-hydroxymethyl-2-methylpyrimidine diphosphate + 2-(2-Carboxy-4-methylthiazol-5-yl)ethyl phosphate <=> Thiamin monophosphate + Diphosphate + CO2 (R10712, EC 2.5.1.3). Catalysed by thiamine-phosphate pyrophosphorylase: BXU06_15525.
(9) Thiamin monophosphate => Thiamin diphosphate. ATP + Thiamin monophosphate <=> ADP + Thiamin diphosphate (R00617, EC 2.7.4.16). Catalysed by thiamine-monophosphate kinase: BXU06_09020.

## Reaction sequence 20 (genes listed for only part of it)
(1) D-Erythrose 4-phosphate <=> 4-Phospho-D-erythronate. Reaction R01825.
(2) 4-Phospho-D-erythronate <=> 2-Oxo-3-hydroxy-4-phosphobutanoate. Reaction R04210.
(3) 2-Oxo-3-hydroxy-4-phosphobutanoate <=> O-Phospho-4-hydroxy-L-threonine. O-Phospho-4-hydroxy-L-threonine + 2-Oxoglutarate <=> 2-Oxo-3-hydroxy-4-phosphobutanoate + L-Glutamate (R05085, EC 2.6.1.52). Catalysed by phosphoserine aminotransferase: BXU06_06570.
(4) O-Phospho-4-hydroxy-L-threonine => 2-Amino-3-oxo-4-phosphonooxybutyrate. O-Phospho-4-hydroxy-L-threonine + NAD+ <=> 2-Amino-3-oxo-4-phosphonooxybutyrate + NADH + H+ (R05681, EC 1.1.1.262). Catalysed by 4-hydroxythreonine-4-phosphate dehydrogenase: BXU06_00635.
(5) 2-Amino-3-oxo-4-phosphonooxybutyrate => 3-Amino-2-oxopropyl phosphate. 2-Amino-3-oxo-4-phosphonooxybutyrate <=> 3-Amino-2-oxopropyl phosphate + CO2 (R07406, EC 1.1.1.262). Catalysed by 4-hydroxythreonine-4-phosphate dehydrogenase: BXU06_00635.
(6) 3-Amino-2-oxopropyl phosphate => Pyridoxine phosphate. 3-Amino-2-oxopropyl phosphate + 1-Deoxy-D-xylulose 5-phosphate <=> Pyridoxine phosphate + Orthophosphate + 2 H2O (R05838, EC 2.6.99.2). Catalysed by pyridoxine 5-phosphate synthase: BXU06_04450.
(7) Pyridoxine phosphate => Pyridoxal phosphate. Pyridoxine phosphate + Oxygen <=> Hydrogen peroxide + Pyridoxal phosphate (R00278, EC 1.4.3.5). Catalysed by pyridoxamine 5'-phosphate oxidase: BXU06_07420.

## Reaction sequence 21 (genes listed for only part of it)
(1) L-Valine <=> 3-Methyl-2-oxobutanoic acid. L-Valine + 2-Oxoglutarate <=> 3-Methyl-2-oxobutanoic acid + L-Glutamate (R01214, EC 2.6.1.42). Catalysed by branched-chain amino acid aminotransferase: BXU06_05545.
(2) 3-Methyl-2-oxobutanoic acid => 2-Dehydropantoate. 5,10-Methylenetetrahydrofolate + 3-Methyl-2-oxobutanoic acid + H2O <=> Tetrahydrofolate + 2-Dehydropantoate (R01226, EC 2.1.2.11). Catalysed by 3-methyl-2-oxobutanoate hydroxymethyltransferase: BXU06_08645.
(3) 2-Dehydropantoate => (R)-Pantoate. Reaction R02472.
(4) New starting compound: L-Aspartate => beta-Alanine. L-Aspartate <=> beta-Alanine + CO2 (R00489, EC 4.1.1.11). Catalysed by aspartate 1-decarboxylase: BXU06_08635.
(5) (R)-Pantoate + beta-Alanine => Pantothenate. ATP + (R)-Pantoate + beta-Alanine <=> AMP + Diphosphate + Pantothenate (R02473, EC 6.3.2.1). Catalysed by pantoate--beta-alanine ligase: BXU06_08640.

## Reaction sequence 22 (genes listed for only part of it)
(1) Tetrahydrofolate => 5,10-Methylenetetrahydrofolate. 5,10-Methylenetetrahydrofolate + Glycine + H2O <=> Tetrahydrofolate + L-Serine (R00945, EC 2.1.2.1). Catalysed by glycine hydroxymethyltransferase: glyA (BXU06_09435).
(2) 5,10-Methylenetetrahydrofolate <=> 5,10-Methenyltetrahydrofolate. 5,10-Methylenetetrahydrofolate + NADP+ <=> 5,10-Methenyltetrahydrofolate + NADPH (R01220, EC 1.5.1.5). Catalysed by methylenetetrahydrofolate dehydrogenase (NADP+) / methenyltetrahydrofolate cyclohydrolase: BXU06_10405.
(3) 5,10-Methenyltetrahydrofolate <=> 10-Formyltetrahydrofolate. 5,10-Methenyltetrahydrofolate + H2O <=> 10-Formyltetrahydrofolate + H+ (R01655, EC 3.5.4.9). Catalysed by methylenetetrahydrofolate dehydrogenase (NADP+) / methenyltetrahydrofolate cyclohydrolase: BXU06_10405.
(4) 10-Formyltetrahydrofolate => Tetrahydrofolate. Reaction R00943.

## Further reactions
* Cobyrinate => Cob(II)yrinate a,c diamide. Cobyrinate + 2 L-Glutamine + 2 ATP + 2 H2O <=> Cob(II)yrinate a,c diamide + 2 L-Glutamate + 2 ADP + 2 Orthophosphate (R05815, EC 6.3.5.11). Catalysed by cobyrinic acid a,c-diamide synthase: BXU06_07785.
* Hydrogenobyrinate => Hydrogenobyrinate a,c diamide. Hydrogenobyrinate + 2 L-Glutamine + 2 ATP + 2 H2O <=> Hydrogenobyrinate a,c diamide + 2 Orthophosphate + 2 L-Glutamate + 2 ADP (R05224, EC 6.3.5.9). Catalysed by cobyrinic acid a,c-diamide synthase: BXU06_07785.
* 1,4-Dihydroxy-2-naphthoate + all-trans-Polyprenyl diphosphate => Demethylmenaquinol. all-trans-Polyprenyl diphosphate + 1,4-Dihydroxy-2-naphthoate <=> Demethylmenaquinol + Diphosphate + CO2 (R10757, EC 2.5.1.74). Catalysed by 1,4-dihydroxy-2-naphthoate polyprenyltransferase: BXU06_00735.
* Demethylmenaquinol => Menaquinol. Demethylmenaquinol + S-Adenosyl-L-methionine <=> Menaquinol + S-Adenosyl-L-homocysteine (R09736, EC 2.1.1.163). Catalysed by demethylmenaquinone methyltransferase / 2-methoxy-6-polyprenyl-1,4-benzoquinol methylase: BXU06_12480.
* D-Glucose 1-phosphate => UDP-glucose. UTP + D-Glucose 1-phosphate <=> Diphosphate + UDP-glucose (R00289, EC 2.7.7.9). Catalysed by UTP--glucose-1-phosphate uridylyltransferase: BXU06_03340.
* UDP-glucose => UDP-glucuronate. UDP-glucose + H2O + 2 NAD+ <=> UDP-glucuronate + 2 NADH + 2 H+ (R00286, EC 1.1.1.22). Catalysed by UDPglucose 6-dehydrogenase: BXU06_10915.
* Futalosine => Dehypoxanthine futalosine. Futalosine + H2O <=> Dehypoxanthine futalosine + Hypoxanthine (R08587, EC 3.2.2.26). Catalysed by futalosine hydrolase: BXU06_16280.
* 8-Amino-7-(carboxyamino)nonanoate => Dethiobiotin. 8-Amino-7-(carboxyamino)nonanoate + ATP <=> Dethiobiotin + ADP + Orthophosphate (R12934, EC 6.3.3.3). Catalysed by dethiobiotin synthetase: BXU06_12910.
* Siroheme => 12,18-Didecarboxysiroheme. Siroheme <=> 12,18-Didecarboxysiroheme + 2 CO2 (R12000, EC 4.1.1.111). Catalysed by siroheme decarboxylase: BXU06_11155, BXU06_11160.
* 4-Amino-4-deoxychorismate => 4-Aminobenzoate. 4-Amino-4-deoxychorismate <=> 4-Aminobenzoate + Pyruvate (R05553, EC 4.1.3.38). Catalysed by 4-amino-4-deoxychorismate lyase: BXU06_02095.
* Phylloquinone => Phylloquinol. Phylloquinone + NADH + H+ <=> Phylloquinol + NAD+ (R03816, EC 1.6.5.2). Catalysed by NAD(P)H dehydrogenase (quinone): BXU06_12980, BXU06_15680.
* GTP => 7,8-Dihydroneopterin 3'-triphosphate. GTP + H2O <=> 7,8-Dihydroneopterin 3'-triphosphate + Formate (R00424, EC 3.5.4.16). Catalysed by GTP cyclohydrolase IB: BXU06_08005.
* 7,8-Dihydroneopterin 3'-triphosphate => 6-Pyruvoyltetrahydropterin. 7,8-Dihydroneopterin 3'-triphosphate <=> 6-Pyruvoyltetrahydropterin + Triphosphate (R04286, EC 4.2.3.12). Catalysed by 6-pyruvoyltetrahydropterin/6-carboxytetrahydropterin synthase: BXU06_01985.
* 4-Methyl-5-(2-phosphooxyethyl)thiazole + 4-Amino-5-hydroxymethyl-2-methylpyrimidine diphosphate => Thiamin monophosphate. 4-Amino-5-hydroxymethyl-2-methylpyrimidine diphosphate + 4-Methyl-5-(2-phosphooxyethyl)thiazole <=> Diphosphate + Thiamin monophosphate (R03223, EC 2.5.1.3). Catalysed by thiamine-phosphate pyrophosphorylase: BXU06_15525.
* Menaquinone => Menaquinol. Menaquinone + H+ + NADH <=> Menaquinol + NAD+ (R02964, EC 1.6.5.2). Catalysed by NAD(P)H dehydrogenase (quinone): BXU06_12980, BXU06_15680.
* NAD+ => NADP+. ATP + NAD+ <=> ADP + NADP+ (R00104, EC 2.7.1.23). Catalysed by NAD+ kinase: BXU06_03255.
* Dihydrofolate <=> Folate. Dihydrofolate + NAD+ <=> Folate + NADH + H+ (R02235, EC 1.5.1.3). Catalysed by dihydrofolate reductase: BXU06_08125.
* Folate => Tetrahydrofolate. Tetrahydrofolate + 2 NAD+ <=> Folate + 2 NADH + 2 H+ (R00937, EC 1.5.1.3). Catalysed by dihydrofolate reductase: BXU06_08125.
* Tetrahydrofolate <=> THF-L-glutamate. ATP + Tetrahydrofolate + L-Glutamate <=> ADP + Orthophosphate + THF-L-glutamate (R00942, EC 6.3.2.17). Catalysed by dihydrofolate synthase / folylpolyglutamate synthase: BXU06_07580.
* Folate => Tetrahydrofolate. Tetrahydrofolate + 2 NADP+ <=> Folate + 2 NADPH + 2 H+ (R00940, EC 1.5.1.3). Catalysed by dihydrofolate reductase: BXU06_08125.
* Dihydrofolate <=> Folate. Dihydrofolate + NADP+ <=> Folate + NADPH + H+ (R02236, EC 1.5.1.3). Catalysed by dihydrofolate reductase: BXU06_08125.
* UDP-glucuronate <=> UDP-D-galacturonate (R01385, EC 5.1.3.6). Catalysed by UDP-glucuronate 4-epimerase: BXU06_15490.
* 4-Amino-5-hydroxymethyl-2-methylpyrimidine => 4-Amino-2-methyl-5-(phosphooxymethyl)pyrimidine. ATP + 4-Amino-5-hydroxymethyl-2-methylpyrimidine <=> ADP + 4-Amino-2-methyl-5-(phosphooxymethyl)pyrimidine (R03471, EC 2.7.1.49). Catalysed by hydroxymethylpyrimidine/phosphomethylpyrimidine kinase: BXU06_15530.
* Enzyme N6-(dihydrolipoyl)lysine <=> Enzyme N6-(lipoyl)lysine. Enzyme N6-(dihydrolipoyl)lysine + NAD+ <=> Enzyme N6-(lipoyl)lysine + NADH + H+ (R07618, EC 1.8.1.4). Catalysed by dihydrolipoyl dehydrogenase: BXU06_00235, BXU06_03505.
* L-Methionine => S-Adenosyl-L-methionine. Orthophosphate + Diphosphate + S-Adenosyl-L-methionine <=> ATP + L-Methionine + H2O (R00177, EC 2.5.1.6). Catalysed by S-adenosylmethionine synthetase: BXU06_12210.
* Cob(I)alamin => Cobamide coenzyme. ATP + Cob(I)alamin <=> Triphosphate + Cobamide coenzyme (R01492, EC 2.5.1.17). Catalysed by cob(I)alamin adenosyltransferase: BXU06_05885; cob(I)alamin adenosyltransferase: BXU06_07780.
* Biopterin => Tetrahydrobiopterin. Tetrahydrobiopterin + 2 NADP+ <=> Biopterin + 2 NADPH + 2 H+ (R01812, EC 1.5.1.33). Catalysed by pteridine reductase: BXU06_11620.
* L-Cysteine => [Enzyme]-S-sulfanylcysteine. [Enzyme]-cysteine + L-Cysteine <=> [Enzyme]-S-sulfanylcysteine + L-Alanine (R07460, EC 2.8.1.7). Catalysed by cysteine desulfurase: BXU06_12585, BXU06_13250.
* Biopterin => 7,8-Dihydrobiopterin. 7,8-Dihydrobiopterin + NADP+ <=> Biopterin + NADPH + H+ (R12644, EC 1.5.1.33). Catalysed by pteridine reductase: BXU06_11620.
* 7,8-Dihydrobiopterin => Tetrahydrobiopterin. Tetrahydrobiopterin + NADP+ <=> 7,8-Dihydrobiopterin + NADPH + H+ (R11765, EC 1.5.1.3, 1.5.1.33). Catalysed by dihydrofolate reductase: BXU06_08125; pteridine reductase: BXU06_11620.
* THF-polyglutamate <=> THF-polyglutamate. ATP + THF-polyglutamate(n) + L-Glutamate <=> ADP + Orthophosphate + THF-polyglutamate(n+1) (R04241, EC 6.3.2.17). Catalysed by dihydrofolate synthase / folylpolyglutamate synthase: BXU06_07580.

Name of this pathway: Biosynthesis of cofactors - Aquaspirillum sp. LM1
KEGG pathway aql01240

## Modules complete in this genome
* Tetrahydrofolate biosynthesis, GTP => THF (M00126)
* Adenine ribonucleotide biosynthesis, IMP => ADP,ATP (M00049)
* Pyrimidine ribonucleotide biosynthesis, UMP => UDP/UTP,CDP/CTP (M00052)
* NAD biosynthesis, aspartate => quinolinate => NAD (M00115)
* Ubiquinone biosynthesis, prokaryotes, chorismate (+ polyprenyl-PP) => ubiquinol (M00117)
* Glutathione biosynthesis, glutamate => glutathione (M00118)
* Coenzyme A biosynthesis, pantothenate => CoA (M00120)
* Heme biosynthesis, plants and bacteria, glutamate => heme (M00121)
* Cobalamin biosynthesis, cobyrinate a,c-diamide => cobalamin (M00122)
* Biotin biosynthesis, pimeloyl-ACP/CoA => biotin (M00123)
* Pimeloyl-ACP biosynthesis, BioC-BioH pathway, malonyl-ACP => pimeloyl-ACP (M00572)
* Siroheme biosynthesis, glutamyl-tRNA => siroheme (M00846)
* Lipoic acid biosynthesis, plants and bacteria, octanoyl-ACP => dihydrolipoyl-E2/H (M00881)
* Molybdenum cofactor biosynthesis, GTP => molybdenum cofactor (M00880)
